One subsystem of The Consensus Genome-Scale Metabolic Model of Yeast (hongzhonglu/digital_cell_course), a genome-scale metabolic model of Saccharomyces cerevisiae S288C: 6 reactions and 2 genes.

reaction | equation | compartment | EC | gene rule | PMID
catalase | 2 hydrogen peroxide => 2 H2O + oxygen | cytoplasm | 1.11.1.6 | CTT1 | 3536508
formate dehydrogenase | formate + NAD => CO2 + NADH | cytoplasm | 1.2.1.2 | FDH1 | -
2-phosphoglycolate phosphohydrolase | H2O + 2-phosphoglycolate => phosphate + glycolate | cytoplasm | 3.1.3.18 | - | -
3-oxalomalate glyoxylate-lyase (oxaloacetate-forming) | 3-oxalomalate(3-) <=> glyoxylate + oxaloacetate | cytoplasm | 4.1.3.13 | - | -
seed:rxn00681 | CoA + H+ + 2-hydroxyglutarate <=> glyoxylate + H2O + propionyl-CoA | cytoplasm | - | - | -
malate/beta-methylmalate synthase | glyoxylate + H2O + propionyl-CoA => CoA + H+ + (2R,3S)-3-methylmalate | cytoplasm | 2.3.3.- | - | -

Subsystem: Glyoxylate and dicarboxylate metabolism